A KEGG organism pathway
Organism: Streptococcus pneumoniae ATCC 700669 (serotype 23F ST81 lineage) (Prokaryotes > Bacteria > Bacilli > Streptococcus)
Projected from a reference pathway through KEGG orthologs, so not all of it need apply to this organism.

Reaction sequence 1 (genes listed for only part of it)
Step 1: GTP => Formamidopyrimidine nucleoside triphosphate. GTP + H2O <=> Formamidopyrimidine nucleoside triphosphate (R00428, EC 3.5.4.16). Catalysed by GTP cyclohydrolase IA: folE (SPN23F02800).
Step 2: Formamidopyrimidine nucleoside triphosphate => 2,5-Diaminopyrimidine nucleoside triphosphate. Formamidopyrimidine nucleoside triphosphate + H2O <=> 2,5-Diaminopyrimidine nucleoside triphosphate + Formate (R05046, EC 3.5.4.16). Catalysed by GTP cyclohydrolase IA: folE.
Step 3: 2,5-Diaminopyrimidine nucleoside triphosphate <=> 2,5-Diamino-6-(5'-triphosphoryl-3',4'-trihydroxy-2'-oxopentyl)-amino-4-oxopyrimidine (R05048, EC 3.5.4.16). Catalysed by GTP cyclohydrolase IA: folE.
Step 4: 2,5-Diamino-6-(5'-triphosphoryl-3',4'-trihydroxy-2'-oxopentyl)-amino-4-oxopyrimidine => 7,8-Dihydroneopterin 3'-triphosphate. 7,8-Dihydroneopterin 3'-triphosphate + H2O <=> 2,5-Diamino-6-(5'-triphosphoryl-3',4'-trihydroxy-2'-oxopentyl)-amino-4-oxopyrimidine (R04639, EC 3.5.4.16). Catalysed by GTP cyclohydrolase IA: folE.
Step 5: 7,8-Dihydroneopterin 3'-triphosphate => Dihydroneopterin phosphate. Reaction R04638. No gene is listed for this step.
Step 6: Dihydroneopterin phosphate => 7,8-Dihydroneopterin. Reaction R04621. No gene is listed for this step.
Step 7: 7,8-Dihydroneopterin => 6-(Hydroxymethyl)-7,8-dihydropterin. 7,8-Dihydroneopterin <=> Glycolaldehyde + 6-(Hydroxymethyl)-7,8-dihydropterin (R03504, EC 4.1.2.25). Catalysed by dihydroneopterin aldolase / 2-amino-4-hydroxy-6-hydroxymethyldihydropteridine diphosphokinase: SPN23F02810.
Step 8: 6-(Hydroxymethyl)-7,8-dihydropterin => 6-Hydroxymethyl-7,8-dihydropterin diphosphate. ATP + 6-(Hydroxymethyl)-7,8-dihydropterin <=> AMP + 6-Hydroxymethyl-7,8-dihydropterin diphosphate (R03503, EC 2.7.6.3). Catalysed by dihydroneopterin aldolase / 2-amino-4-hydroxy-6-hydroxymethyldihydropteridine diphosphokinase: SPN23F02810.
Step 9: From the product of step 7: 6-(Hydroxymethyl)-7,8-dihydropterin => Dihydropteroate. 6-(Hydroxymethyl)-7,8-dihydropterin + 4-Aminobenzoate <=> Dihydropteroate + H2O (R03066, EC 2.5.1.15). Catalysed by dihydropteroate synthase: folP (SPN23F02780).
Step 10: From the product of step 8: 6-Hydroxymethyl-7,8-dihydropterin diphosphate => Dihydropteroate. 6-Hydroxymethyl-7,8-dihydropterin diphosphate + 4-Aminobenzoate <=> Diphosphate + Dihydropteroate (R03067, EC 2.5.1.15). Catalysed by dihydropteroate synthase: folP.
Step 11: Dihydropteroate => Dihydrofolate. ATP + Dihydropteroate + L-Glutamate <=> ADP + Orthophosphate + Dihydrofolate (R02237, EC 6.3.2.12, 6.3.2.17). Catalysed by dihydrofolate synthase / folylpolyglutamate synthase: SPN23F01890, folC (SPN23F02790).
Step 12: Dihydrofolate <=> Tetrahydrofolate. Tetrahydrofolate + NAD+ <=> Dihydrofolate + NADH + H+ (R00936, EC 1.5.1.3). Catalysed by dihydrofolate reductase: dyr (SPN23F15880). Alternatively: Tetrahydrofolate + NADP+ <=> Dihydrofolate + NADPH + H+ (R00939, EC 1.5.1.3). Catalysed by dihydrofolate reductase: dyr.

Further reactions
GTP => 2,5-Diamino-6-(5-phospho-D-ribosylamino)pyrimidin-4(3H)-one. GTP + 4 H2O <=> Formate + 2,5-Diamino-6-(5-phospho-D-ribosylamino)pyrimidin-4(3H)-one + 2 Orthophosphate (R00425, EC 3.5.4.25). Catalysed by 3,4-dihydroxy 2-butanone 4-phosphate synthase / GTP cyclohydrolase II: ribA (SPN23F01730).
7-Cyano-7-carbaguanine => 7-Aminomethyl-7-carbaguanine. 7-Aminomethyl-7-carbaguanine + 2 NADP+ <=> 7-Cyano-7-carbaguanine + 2 NADPH + 2 H+ (R07605, EC 1.7.1.13). Catalysed by 7-cyano-7-deazaguanine reductase: SPN23F17880.
Dihydrofolate <=> Folate. Dihydrofolate + NAD+ <=> Folate + NADH + H+ (R02235, EC 1.5.1.3). Catalysed by dihydrofolate reductase: dyr.
Folate => Tetrahydrofolate. Tetrahydrofolate + 2 NAD+ <=> Folate + 2 NADH + 2 H+ (R00937, EC 1.5.1.3). Catalysed by dihydrofolate reductase: dyr.
Tetrahydrofolate <=> THF-L-glutamate. ATP + Tetrahydrofolate + L-Glutamate <=> ADP + Orthophosphate + THF-L-glutamate (R00942, EC 6.3.2.17). Catalysed by dihydrofolate synthase / folylpolyglutamate synthase: SPN23F01890, folC.
Folate => Tetrahydrofolate. Tetrahydrofolate + 2 NADP+ <=> Folate + 2 NADPH + 2 H+ (R00940, EC 1.5.1.3). Catalysed by dihydrofolate reductase: dyr.
Dihydrofolate <=> Folate. Dihydrofolate + NADP+ <=> Folate + NADPH + H+ (R02236, EC 1.5.1.3). Catalysed by dihydrofolate reductase: dyr.
7,8-Dihydrobiopterin => Tetrahydrobiopterin. Tetrahydrobiopterin + NADP+ <=> 7,8-Dihydrobiopterin + NADPH + H+ (R11765, EC 1.5.1.3). Catalysed by dihydrofolate reductase: dyr.
Chorismate => 4-Amino-4-deoxychorismate. Chorismate + L-Glutamine <=> 4-Amino-4-deoxychorismate + L-Glutamate (R01716, EC 2.6.1.85). Catalysed by para-aminobenzoate synthetase / 4-amino-4-deoxychorismate lyase: pabB (SPN23F06000).
4-Amino-4-deoxychorismate => 4-Aminobenzoate. 4-Amino-4-deoxychorismate <=> 4-Aminobenzoate + Pyruvate (R05553, EC 4.1.3.38). Catalysed by para-aminobenzoate synthetase / 4-amino-4-deoxychorismate lyase: pabB.
THF-polyglutamate <=> THF-polyglutamate. ATP + THF-polyglutamate(n) + L-Glutamate <=> ADP + Orthophosphate + THF-polyglutamate(n+1) (R04241, EC 6.3.2.17). Catalysed by dihydrofolate synthase / folylpolyglutamate synthase: SPN23F01890, folC.

Compounds on the reference map, across all species
GTP; Tetrahydrofolate; 5-Phospho-alpha-D-ribose 1-diphosphate; 4-Hydroxybenzoate; Chorismate; Glycolaldehyde; Dihydrobiopterin; Tetrahydrobiopterin; Dihydrofolate; Folate; 4-Aminobenzoate; Sepiapterin; Dihydropteroate; 5,6,7,8-Tetrahydromethanopterin; 6-(Hydroxymethyl)-7,8-dihydropterin; 2,5-Diamino-6-(5-phospho-D-ribosylamino)pyrimidin-4(3H)-one; Pyrimidodiazepine; 7,8-Dihydrobiopterin; THF-polyglutamate; 6-Pyruvoyltetrahydropterin; 6-Lactoyl-5,6,7,8-tetrahydropterin; 6-Hydroxymethyl-7,8-dihydropterin diphosphate; 7,8-Dihydroneopterin; 7,8-Dihydroneopterin 3'-triphosphate; Formamidopyrimidine nucleoside triphosphate; 2,5-Diaminopyrimidine nucleoside triphosphate; Molybdopterin; Dihydroneopterin phosphate; Neopterin; 7,8-Dihydromethanopterin; 2,5-Diamino-6-(5'-triphosphoryl-3',4'-trihydroxy-2'-oxopentyl)-amino-4-oxopyrimidine; Biopterin; THF-L-glutamate; 4-Amino-4-deoxychorismate; 4a-Hydroxytetrahydrobiopterin; 7-Cyano-7-carbaguanine; 7-Aminomethyl-7-carbaguanine; Molybdoenzyme molybdenum cofactor; Precursor Z; Tetrahydrosarcinapterin; Adenylated molybdopterin; Guanylyl molybdenum cofactor; 6-Carboxy-5,6,7,8-tetrahydropterin; 7-Carboxy-7-carbaguanine; L-threo-Tetrahydrobiopterin; 4-(beta-D-Ribofuranosyl)aniline 5'-phosphate; N-[(7,8-Dihydropterin-6-yl)methyl]-4-(beta-D-ribofuranosyl)aniline 5'-phosphate; 7,8-Dihydroneopterin 2'-phosphate; 7,8-Dihydroneopterin 2',3'-cyclic phosphate; 5,6,7,8-Tetrahydromonapterin; 7,8-Dihydromonapterin; 7,8-Dihydroxanthopterin; 7,8-Dihydromonapterin 3'-triphosphate; 4-(beta-D-Ribofuranosyl)phenol 5'-phosphate; (8S)-3',8-Cyclo-7,8-dihydroguanosine 5'-triphosphate; Cytidylyl molybdenum cofactor; Thio-molybdenum cofactor; 6-(1'-Hydroxy-2'-oxopropyl)-tetrahydropterin

This pathway is Folate biosynthesis - Streptococcus pneumoniae ATCC 700669 (serotype 23F ST81 lineage).
KEGG pathway sne00790
Class: Metabolism > Metabolism of cofactors and vitamins

Related pathways
Purine metabolism; Benzoate degradation; Phenylalanine, tyrosine and tryptophan biosynthesis; One carbon pool by folate; Methane metabolism
